Pathway: Biosynthesis of cofactors - Actinoalloteichus hymeniacidonis (part 1 of 2)
KEGG pathway ahm01240
Organism: Actinoalloteichus hymeniacidonis (Prokaryotes > Bacteria > Actinomycetota > Actinoalloteichus)
Genes are placed on KEGG's reference pathway by orthology. The organism may not use every step.
Class: Pathway map

[Cobalamin biosynthesis, cobyrinate a,c-diamide => cobalamin (module M00122, complete in this genome)]
1) Cob(II)yrinate a,c diamide => Adenosyl cobyrinate a,c diamide. 2 ATP + 2 Cob(II)yrinate a,c diamide + [Reduced NADPH---hemoprotein reductase] <=> 2 Triphosphate + 2 Adenosyl cobyrinate a,c diamide + [Oxidized NADPH---hemoprotein reductase] (R12184, EC 2.5.1.17). Catalysed by cob(I)alamin adenosyltransferase: TL08_07370.
2) Adenosyl cobyrinate a,c diamide => Adenosyl cobyrinate hexaamide. Adenosyl cobyrinate a,c diamide + 4 L-Glutamine + 4 ATP + 4 H2O <=> Adenosyl cobyrinate hexaamide + 4 L-Glutamate + 4 Orthophosphate + 4 ADP (R05225, EC 6.3.5.10). Catalysed by adenosylcobyric acid synthase: TL08_08975.
3) Adenosyl cobyrinate hexaamide => Adenosyl cobinamide. ATP + Adenosyl cobyrinate hexaamide + (R)-1-Aminopropan-2-ol <=> ADP + Orthophosphate + Adenosyl cobinamide (R07302, EC 6.3.1.10). Catalysed by adenosylcobinamide-phosphate synthase: TL08_22110.
4) Adenosyl cobinamide => Adenosyl cobinamide phosphate. Adenosyl cobinamide + ATP <=> Adenosyl cobinamide phosphate + ADP (R05221, EC 2.7.1.156). Catalysed by adenosylcobinamide kinase / adenosylcobinamide-phosphate guanylyltransferase: TL08_21825. Alternatively: Adenosyl cobinamide + GTP <=> Adenosyl cobinamide phosphate + GDP (R06558, EC 2.7.1.156). Catalysed by adenosylcobinamide kinase / adenosylcobinamide-phosphate guanylyltransferase: TL08_21825.
  Alternative to steps 3-4: Adenosyl cobyrinate hexaamide => Adenosyl cobinamide phosphate. Adenosyl cobyrinate hexaamide + D-1-Aminopropan-2-ol O-phosphate + ATP <=> Adenosyl cobinamide phosphate + ADP + Orthophosphate (R06529, EC 6.3.1.10). Catalysed by adenosylcobinamide-phosphate synthase: TL08_22110.
5) Adenosyl cobinamide phosphate => Adenosine-GDP-cobinamide. Adenosyl cobinamide phosphate + GTP <=> Adenosine-GDP-cobinamide + Diphosphate (R05222, EC 2.7.7.62). Catalysed by adenosylcobinamide kinase / adenosylcobinamide-phosphate guanylyltransferase: TL08_21825.
6) New starting compound: Dimethylbenzimidazole => N1-(5-Phospho-alpha-D-ribosyl)-5,6-dimethylbenzimidazole. Nicotinate D-ribonucleotide + Dimethylbenzimidazole <=> Nicotinate + N1-(5-Phospho-alpha-D-ribosyl)-5,6-dimethylbenzimidazole + H+ (R04148, EC 2.4.2.21). Catalysed by nicotinate-nucleotide--dimethylbenzimidazole phosphoribosyltransferase: TL08_21830.
7) N1-(5-Phospho-alpha-D-ribosyl)-5,6-dimethylbenzimidazole => alpha-Ribazole. N1-(5-Phospho-alpha-D-ribosyl)-5,6-dimethylbenzimidazole + H2O <=> alpha-Ribazole + Orthophosphate (R04594, EC 3.1.3.73). Catalysed by ribonuclease H / adenosylcobalamin/alpha-ribazole phosphatase: TL08_22080.
8) Adenosine-GDP-cobinamide + alpha-Ribazole => Cobamide coenzyme. Cobamide coenzyme + GMP <=> Adenosine-GDP-cobinamide + alpha-Ribazole (R05223, EC 2.7.8.26). Catalysed by adenosylcobinamide-GDP ribazoletransferase: TL08_21835.

[Heme biosynthesis, bacteria, glutamyl-tRNA => coproporphyrin III => heme (module M00926, complete in this genome)]
1) L-Glutamyl-tRNA(Glu) => (S)-4-Amino-5-oxopentanoate. L-Glutamyl-tRNA(Glu) + NADPH + H+ <=> (S)-4-Amino-5-oxopentanoate + tRNA(Glu) + NADP+ (R04109, EC 1.2.1.70). Catalysed by glutamyl-tRNA reductase: TL08_02380.
2) (S)-4-Amino-5-oxopentanoate => 5-Aminolevulinate. 5-Aminolevulinate <=> (S)-4-Amino-5-oxopentanoate (R02272, EC 5.4.3.8). Catalysed by glutamate-1-semialdehyde 2,1-aminomutase: TL08_02425, TL08_05860, TL08_25610.
3) 5-Aminolevulinate => Porphobilinogen. 2 5-Aminolevulinate <=> Porphobilinogen + 2 H2O (R00036, EC 4.2.1.24). Catalysed by porphobilinogen synthase: TL08_02395.
4) Porphobilinogen => Hydroxymethylbilane. 4 Porphobilinogen + H2O <=> Hydroxymethylbilane + 4 Ammonia (R00084, EC 2.5.1.61). Catalysed by hydroxymethylbilane synthase: TL08_02385.
5) Hydroxymethylbilane => Uroporphyrinogen III. Hydroxymethylbilane <=> Uroporphyrinogen III + H2O (R03165, EC 4.2.1.75). Catalysed by uroporphyrinogen-III synthase: TL08_04810, TL08_09255; uroporphyrinogen III methyltransferase / synthase: TL08_02390.
6) Uroporphyrinogen III => Coproporphyrinogen III. Uroporphyrinogen III <=> Coproporphyrinogen III + 4 CO2 (R03197, EC 4.1.1.37). Catalysed by uroporphyrinogen decarboxylase: TL08_20580.
7) Coproporphyrinogen III => Coproporphyrin III. Coproporphyrinogen III + 3 Oxygen <=> Coproporphyrin III + 3 Hydrogen peroxide (R04178, EC 1.3.3.15). Catalysed by protoporphyrinogen/coproporphyrinogen III oxidase: TL08_20575.
8) Coproporphyrin III => Fe-coproporphyrin III. Fe-coproporphyrin III + 2 H+ <=> Coproporphyrin III + Fe2+ (R11329, EC 4.99.1.9). Catalysed by protoporphyrin/coproporphyrin ferrochelatase: TL08_10900.
9) Fe-coproporphyrin III => Heme. Fe-coproporphyrin III + 2 Hydrogen peroxide <=> Heme + 2 CO2 + 4 H2O (R11522, EC 1.3.98.5). Catalysed by hydrogen peroxide-dependent heme synthase: TL08_20570.

[Siroheme biosynthesis, glutamyl-tRNA => siroheme (module M00846, complete in this genome)]
1) L-Glutamyl-tRNA(Glu) => (S)-4-Amino-5-oxopentanoate. Reaction R04109 (TL08_02380), as in step 1 of module M00926.
2) (S)-4-Amino-5-oxopentanoate => 5-Aminolevulinate. Reaction R02272 (TL08_02425, TL08_05860, TL08_25610), as in step 2 of module M00926.
3) 5-Aminolevulinate => Porphobilinogen. Reaction R00036 (TL08_02395), as in step 3 of module M00926.
4) Porphobilinogen => Hydroxymethylbilane. Reaction R00084 (TL08_02385), as in step 4 of module M00926.
5) Hydroxymethylbilane => Uroporphyrinogen III. Reaction R03165 (TL08_04810, TL08_09255, TL08_02390), as in step 5 of module M00926.
6) Uroporphyrinogen III => Precorrin 2. 2 S-Adenosyl-L-methionine + Uroporphyrinogen III <=> 2 S-Adenosyl-L-homocysteine + Precorrin 2 (R03194, EC 2.1.1.107). Catalysed by uroporphyrin-III C-methyltransferase / precorrin-2 dehydrogenase / sirohydrochlorin ferrochelatase: TL08_09100; uroporphyrinogen III methyltransferase / synthase: TL08_02390.
7) Precorrin 2 => Sirohydrochlorin. Precorrin 2 + NAD+ <=> Sirohydrochlorin + NADH + H+ (R03947, EC 1.3.1.76). Catalysed by uroporphyrin-III C-methyltransferase / precorrin-2 dehydrogenase / sirohydrochlorin ferrochelatase: TL08_09100.
8) Sirohydrochlorin => Siroheme. Siroheme + 2 H+ <=> Fe2+ + Sirohydrochlorin (R02864, EC 4.99.1.4). Catalysed by uroporphyrin-III C-methyltransferase / precorrin-2 dehydrogenase / sirohydrochlorin ferrochelatase: TL08_09100.

[Pyrimidine ribonucleotide biosynthesis, UMP => UDP/UTP,CDP/CTP (module M00052, complete in this genome)]
1) UMP <=> UDP. ATP + UMP <=> ADP + UDP (R00158, EC 2.7.4.22). Catalysed by uridylate kinase: TL08_08880.
2) UDP <=> UTP. ATP + UDP <=> ADP + UTP (R00156, EC 2.7.4.6). Catalysed by nucleoside-diphosphate kinase: TL08_08115.
3) UTP => CTP. ATP + UTP + Ammonia <=> ADP + Orthophosphate + CTP (R00571, EC 6.3.4.2). Catalysed by CTP synthase: TL08_18020. Alternatively: ATP + UTP + L-Glutamine + H2O <=> ADP + Orthophosphate + CTP + L-Glutamate (R00573, EC 6.3.4.2). Catalysed by CTP synthase: TL08_18020.
4) CTP <=> CDP. ATP + CDP <=> ADP + CTP (R00570, EC 2.7.4.6). Catalysed by nucleoside-diphosphate kinase: TL08_08115.

[NAD biosynthesis, aspartate => quinolinate => NAD (module M00115, complete in this genome)]
1) L-Aspartate => Iminoaspartate. L-Aspartate + Oxygen <=> Iminoaspartate + Hydrogen peroxide (R00481, EC 1.4.3.16). Catalysed by L-aspartate oxidase: TL08_09650.
2) Iminoaspartate => Quinolinate. Quinolinate + 2 H2O + Orthophosphate <=> Iminoaspartate + Glycerone phosphate (R04292, EC 2.5.1.72). Catalysed by quinolinate synthase: TL08_09645.
3) Quinolinate => Nicotinate D-ribonucleotide. Nicotinate D-ribonucleotide + Diphosphate + CO2 <=> Quinolinate + 5-Phospho-alpha-D-ribose 1-diphosphate (R03348, EC 2.4.2.19). Catalysed by nicotinate-nucleotide pyrophosphorylase (carboxylating): TL08_09655.
4) Nicotinate D-ribonucleotide => Deamino-NAD+. ATP + Nicotinate D-ribonucleotide <=> Diphosphate + Deamino-NAD+ (R03005, EC 2.7.7.18). Catalysed by nicotinate-nucleotide adenylyltransferase: TL08_08225.
5) Deamino-NAD+ => NAD+. ATP + Deamino-NAD+ + L-Glutamine + H2O <=> AMP + Diphosphate + NAD+ + L-Glutamate (R00257, EC 6.3.5.1). Catalysed by NAD+ synthase (glutamine-hydrolysing): TL08_21990.

[Coenzyme A biosynthesis, pantothenate => CoA (module M00120, complete in this genome)]
1) Pantothenate => D-4'-Phosphopantothenate. ATP + Pantothenate <=> ADP + D-4'-Phosphopantothenate (R03018, EC 2.7.1.33). Catalysed by type I pantothenate kinase: TL08_27130; type III pantothenate kinase: TL08_01725.
2) D-4'-Phosphopantothenate => (R)-4'-Phosphopantothenoyl-L-cysteine. CTP + D-4'-Phosphopantothenate + L-Cysteine <=> CMP + Diphosphate + (R)-4'-Phosphopantothenoyl-L-cysteine (R04231, EC 6.3.2.5). Catalysed by phosphopantothenoylcysteine decarboxylase / phosphopantothenate---cysteine ligase: TL08_11525.
3) (R)-4'-Phosphopantothenoyl-L-cysteine => Pantetheine 4'-phosphate. (R)-4'-Phosphopantothenoyl-L-cysteine <=> Pantetheine 4'-phosphate + CO2 (R03269, EC 4.1.1.36). Catalysed by phosphopantothenoylcysteine decarboxylase / phosphopantothenate---cysteine ligase: TL08_11525.
4) Pantetheine 4'-phosphate => Dephospho-CoA. ATP + Pantetheine 4'-phosphate <=> Diphosphate + Dephospho-CoA (R03035, EC 2.7.7.3). Catalysed by pantetheine-phosphate adenylyltransferase: TL08_22410.
5) Dephospho-CoA => CoA. ATP + Dephospho-CoA <=> ADP + CoA (R00130, EC 2.7.1.24). Catalysed by dephospho-CoA kinase: TL08_10265.

[Biotin biosynthesis, pimeloyl-ACP/CoA => biotin (module M00123, complete in this genome)]
1) Pimeloyl-[acyl-carrier protein] => 8-Amino-7-oxononanoate. Pimeloyl-[acyl-carrier protein] + L-Alanine <=> 8-Amino-7-oxononanoate + Acyl-carrier protein + CO2 (R10124, EC 2.3.1.47). Catalysed by 8-amino-7-oxononanoate synthase: TL08_09085.
2) New starting compound: Pimeloyl-CoA => 8-Amino-7-oxononanoate. Pimeloyl-CoA + L-Alanine <=> 8-Amino-7-oxononanoate + CoA + CO2 (R03210, EC 2.3.1.47). Catalysed by 8-amino-7-oxononanoate synthase: TL08_09085.
3) 8-Amino-7-oxononanoate => 7,8-Diaminononanoate. S-Adenosyl-L-methionine + 8-Amino-7-oxononanoate <=> S-Adenosyl-4-methylthio-2-oxobutanoate + 7,8-Diaminononanoate (R03231, EC 2.6.1.62). Catalysed by adenosylmethionine---8-amino-7-oxononanoate aminotransferase: TL08_09610.
4) 7,8-Diaminononanoate => Dethiobiotin. ATP + 7,8-Diaminononanoate + CO2 <=> ADP + Orthophosphate + Dethiobiotin (R03182, EC 6.3.3.3). Catalysed by dethiobiotin synthetase: TL08_09615.
5) Dethiobiotin => Biotin. Dethiobiotin + Sulfur donor + 2 S-Adenosyl-L-methionine + 2 e- + 2 H+ <=> Biotin + 2 L-Methionine + 2 5'-Deoxyadenosine (R01078, EC 2.8.1.6). Catalysed by biotin synthase: TL08_09625.

[Adenine ribonucleotide biosynthesis, IMP => ADP,ATP (module M00049, complete in this genome)]
1) IMP => N6-(1,2-Dicarboxyethyl)-AMP. GTP + IMP + L-Aspartate <=> GDP + Orthophosphate + N6-(1,2-Dicarboxyethyl)-AMP (R01135, EC 6.3.4.4). Catalysed by adenylosuccinate synthase: TL08_26160.
2) N6-(1,2-Dicarboxyethyl)-AMP => AMP. N6-(1,2-Dicarboxyethyl)-AMP <=> Fumarate + AMP (R01083, EC 4.3.2.2). Catalysed by adenylosuccinate lyase: TL08_26080.
3) AMP => ADP. ATP + AMP <=> 2 ADP (R00127, EC 2.7.4.3). Catalysed by adenylate kinase: TL08_03095.
4) ADP => ATP. ATP + NDP <=> ADP + Nucleoside triphosphate (R00331, EC 2.7.4.6). Catalysed by nucleoside-diphosphate kinase: TL08_08115.

[Lipoic acid biosynthesis, plants and bacteria, octanoyl-ACP => dihydrolipoyl-E2/H (module M00881, complete in this genome)]
1) Octanoyl-[acp] => [Lipoyl-carrier protein E2]-N6-octanoyl-L-lysine. Octanoyl-[acp] + Lipoyl-carrier protein E2 <=> [Lipoyl-carrier protein E2]-N6-octanoyl-L-lysine + Acyl-carrier protein (R12427, EC 2.3.1.181). Catalysed by lipoyl(octanoyl) transferase: TL08_21880.
2) [Lipoyl-carrier protein E2]-N6-octanoyl-L-lysine => Enzyme N6-(dihydrolipoyl)lysine. [Lipoyl-carrier protein E2]-N6-octanoyl-L-lysine + [Fe-S] cluster scaffold protein carrying a [4Fe-4S]2+ cluster + 2 S-Adenosyl-L-methionine + 2 Reduced [2Fe-2S] ferredoxin + 8 H+ <=> Enzyme N6-(dihydrolipoyl)lysine + [Fe-S] cluster scaffold protein + 2 Hydrogen sulfide + 4 Fe2+ + 2 L-Methionine + 2 5'-Deoxyadenosine + 2 Oxidized [2Fe-2S] ferredoxin (R12423, EC 2.8.1.8). Catalysed by lipoyl synthase: TL08_21895.
3) From the substrate of step 1: Octanoyl-[acp] => [Glycine cleavage system H]-N6-octanoyl-L-lysine. Octanoyl-[acp] + Glycine cleavage system H <=> [Glycine cleavage system H]-N6-octanoyl-L-lysine + Acyl-carrier protein (R12428, EC 2.3.1.181). Catalysed by lipoyl(octanoyl) transferase: TL08_21880.
4) [Glycine cleavage system H]-N6-octanoyl-L-lysine => Dihydrolipoylprotein. [Glycine cleavage system H]-N6-octanoyl-L-lysine + [Fe-S] cluster scaffold protein carrying a [4Fe-4S]2+ cluster + 2 S-Adenosyl-L-methionine + 2 Reduced [2Fe-2S] ferredoxin + 8 H+ <=> Dihydrolipoylprotein + [Fe-S] cluster scaffold protein + 2 Hydrogen sulfide + 4 Fe2+ + 2 L-Methionine + 2 5'-Deoxyadenosine + 2 Oxidized [2Fe-2S] ferredoxin (R12424, EC 2.8.1.8). Catalysed by lipoyl synthase: TL08_21895.

[Heme biosynthesis, plants and bacteria, glutamate => heme (module M00121, partly present)]
1) L-Glutamate => L-Glutamyl-tRNA(Glu). tRNA(Glu) + L-Glutamate + ATP <=> L-Glutamyl-tRNA(Glu) + Diphosphate + AMP (R05578, EC 6.1.1.17). Catalysed by glutamyl-tRNA synthetase: TL08_22675.
2) L-Glutamyl-tRNA(Glu) => (S)-4-Amino-5-oxopentanoate. Reaction R04109 (TL08_02380), as in step 1 of module M00926.
3) (S)-4-Amino-5-oxopentanoate => 5-Aminolevulinate. Reaction R02272 (TL08_02425, TL08_05860, TL08_25610), as in step 2 of module M00926.
4) 5-Aminolevulinate => Porphobilinogen. Reaction R00036 (TL08_02395), as in step 3 of module M00926.
5) Porphobilinogen => Hydroxymethylbilane. Reaction R00084 (TL08_02385), as in step 4 of module M00926.
6) Hydroxymethylbilane => Uroporphyrinogen III. Reaction R03165 (TL08_04810, TL08_09255, TL08_02390), as in step 5 of module M00926.
7) Uroporphyrinogen III => Coproporphyrinogen III. Reaction R03197 (TL08_20580), as in step 6 of module M00926.
8) Coproporphyrinogen III => Protoporphyrinogen IX. Reaction R03220 or R06895. No gene is listed for this step.
9) Protoporphyrinogen IX => Protoporphyrin. Protoporphyrinogen IX + 3 Oxygen <=> Protoporphyrin + 3 Hydrogen peroxide (R03222, EC 1.3.3.4). Catalysed by protoporphyrinogen/coproporphyrinogen III oxidase: TL08_20575.
10) Protoporphyrin => Heme. Protoporphyrin + Fe2+ <=> Heme + 2 H+ (R00310, EC 4.98.1.1). Catalysed by protoporphyrin/coproporphyrin ferrochelatase: TL08_10900.

[Menaquinone biosynthesis, chorismate (+ polyprenyl-PP) => menaquinol (module M00116, partly present)]
1) Chorismate <=> Isochorismate (R01717, EC 5.4.4.2). Catalysed by menaquinone-specific isochorismate synthase: TL08_02545.
2) Isochorismate => 2-Succinyl-5-enolpyruvyl-6-hydroxy-3-cyclohexene-1-carboxylate. Isochorismate + 2-Oxoglutarate <=> 2-Succinyl-5-enolpyruvyl-6-hydroxy-3-cyclohexene-1-carboxylate + CO2 (R08165, EC 2.2.1.9). Catalysed by 2-succinyl-5-enolpyruvyl-6-hydroxy-3-cyclohexene-1-carboxylate synthase: TL08_02530.
3) 2-Succinyl-5-enolpyruvyl-6-hydroxy-3-cyclohexene-1-carboxylate => (1R,6R)-6-Hydroxy-2-succinylcyclohexa-2,4-diene-1-carboxylate. Reaction R08166. No gene is listed for this step.
4) (1R,6R)-6-Hydroxy-2-succinylcyclohexa-2,4-diene-1-carboxylate => 2-Succinylbenzoate. 2-Succinylbenzoate + H2O <=> (1R,6R)-6-Hydroxy-2-succinylcyclohexa-2,4-diene-1-carboxylate (R04031, EC 4.2.1.113). Catalysed by o-succinylbenzoate synthase: TL08_19725.
5) 2-Succinylbenzoate => 2-Succinylbenzoyl-CoA. ATP + 2-Succinylbenzoate + CoA <=> AMP + Diphosphate + 2-Succinylbenzoyl-CoA (R04030, EC 6.2.1.26). Catalysed by o-succinylbenzoate---CoA ligase: TL08_02520.
6) 2-Succinylbenzoyl-CoA => 1,4-Dihydroxy-2-naphthoyl-CoA. 2-Succinylbenzoyl-CoA <=> 1,4-Dihydroxy-2-naphthoyl-CoA + H2O (R07263, EC 4.1.3.36). Catalysed by naphthoate synthase: TL08_02525.
7) 1,4-Dihydroxy-2-naphthoyl-CoA => 1,4-Dihydroxy-2-naphthoate. Reaction R07262. No gene is listed for this step.
8) 1,4-Dihydroxy-2-naphthoate + all-trans-Polyprenyl diphosphate => Demethylmenaquinol. all-trans-Polyprenyl diphosphate + 1,4-Dihydroxy-2-naphthoate <=> Demethylmenaquinol + Diphosphate + CO2 (R10757, EC 2.5.1.74). Catalysed by 1,4-dihydroxy-2-naphthoate polyprenyltransferase: TL08_02515.
9) Demethylmenaquinol => Menaquinol. Demethylmenaquinol + S-Adenosyl-L-methionine <=> Menaquinol + S-Adenosyl-L-homocysteine (R09736, EC 2.1.1.163). Catalysed by demethylmenaquinone methyltransferase / 2-methoxy-6-polyprenyl-1,4-benzoquinol methylase: TL08_02595.

[Riboflavin biosynthesis, plants and bacteria, GTP => riboflavin/FMN/FAD (module M00125, partly present)]
1) GTP => 2,5-Diamino-6-(5-phospho-D-ribosylamino)pyrimidin-4(3H)-one. GTP + 4 H2O <=> Formate + 2,5-Diamino-6-(5-phospho-D-ribosylamino)pyrimidin-4(3H)-one + 2 Orthophosphate (R00425, EC 3.5.4.25). Catalysed by 3,4-dihydroxy 2-butanone 4-phosphate synthase / GTP cyclohydrolase II: TL08_11585.
2) 2,5-Diamino-6-(5-phospho-D-ribosylamino)pyrimidin-4(3H)-one => 5-Amino-6-(5'-phosphoribosylamino)uracil. Reaction R03459. No gene is listed for this step.
3) 5-Amino-6-(5'-phosphoribosylamino)uracil => 5-Amino-6-(5'-phospho-D-ribitylamino)uracil. Reaction R03458. No gene is listed for this step.
4) 5-Amino-6-(5'-phospho-D-ribitylamino)uracil => 5-Amino-6-(1-D-ribitylamino)uracil. Reaction R07280. No gene is listed for this step.
5) New starting compound: D-Ribulose 5-phosphate => L-3,4-Dihydroxybutan-2-one 4-phosphate. D-Ribulose 5-phosphate <=> L-3,4-Dihydroxybutan-2-one 4-phosphate + Formate (R07281, EC 4.1.99.12). Catalysed by 3,4-dihydroxy 2-butanone 4-phosphate synthase / GTP cyclohydrolase II: TL08_11585.
6) 5-Amino-6-(1-D-ribitylamino)uracil + L-3,4-Dihydroxybutan-2-one 4-phosphate => 6,7-Dimethyl-8-(D-ribityl)lumazine. 5-Amino-6-(1-D-ribitylamino)uracil + L-3,4-Dihydroxybutan-2-one 4-phosphate <=> 6,7-Dimethyl-8-(D-ribityl)lumazine + 2 H2O + Orthophosphate (R04457, EC 2.5.1.78). Catalysed by 6,7-dimethyl-8-ribityllumazine synthase: TL08_11590.
7) 6,7-Dimethyl-8-(D-ribityl)lumazine => Riboflavin. 2 6,7-Dimethyl-8-(D-ribityl)lumazine <=> Riboflavin + 5-Amino-6-(1-D-ribitylamino)uracil (R00066, EC 2.5.1.9). Catalysed by riboflavin synthase: TL08_11580.
8) Riboflavin => FMN. ATP + Riboflavin <=> ADP + FMN (R00549, EC 2.7.1.26). Catalysed by riboflavin kinase / FMN adenylyltransferase: TL08_09235.
9) FMN => FAD. ATP + FMN <=> Diphosphate + FAD (R00161, EC 2.7.7.2). Catalysed by riboflavin kinase / FMN adenylyltransferase: TL08_09235.

[De novo pyrimidine biosynthesis, glutamine (+ PRPP) => UMP (module M00051, partly present)]
1) L-Glutamine => Carbamoyl phosphate. 2 ATP + L-Glutamine + HCO3- + H2O <=> 2 ADP + Orthophosphate + L-Glutamate + Carbamoyl phosphate (R00575, EC 6.3.5.5). Catalysed by carbamoyl-phosphate synthase large subunit: TL08_11500; carbamoyl-phosphate synthase small subunit: TL08_11495.
2) Carbamoyl phosphate => N-Carbamoyl-L-aspartate. Carbamoyl phosphate + L-Aspartate <=> Orthophosphate + N-Carbamoyl-L-aspartate (R01397, EC 2.1.3.2). Catalysed by aspartate carbamoyltransferase catalytic subunit: TL08_11480.
3) N-Carbamoyl-L-aspartate => (S)-Dihydroorotate. (S)-Dihydroorotate + H2O <=> N-Carbamoyl-L-aspartate (R01993, EC 3.5.2.3). Catalysed by dihydroorotase: TL08_11485.
4) (S)-Dihydroorotate => Orotate. (S)-Dihydroorotate + Quinone <=> Orotate + Hydroquinone (R01868, EC 1.3.5.2). Catalysed by dihydroorotate dehydrogenase: TL08_25450.
5) Orotate + 5-Phospho-alpha-D-ribose 1-diphosphate => Orotidine 5'-phosphate. Orotidine 5'-phosphate + Diphosphate <=> Orotate + 5-Phospho-alpha-D-ribose 1-diphosphate (R01870, EC 2.4.2.10). Catalysed by orotate phosphoribosyltransferase: TL08_26350.
6) Orotidine 5'-phosphate => UMP. Orotidine 5'-phosphate <=> UMP + CO2 (R00965, EC 4.1.1.23). Catalysed by orotidine-5'-phosphate decarboxylase: TL08_11505.
